Pathway: Nitrotoluene degradation - Pseudomonas putida BIRD-1
KEGG pathway ppb00633
Organism: Pseudomonas putida BIRD-1 (Prokaryotes > Bacteria > other Gammaproteobacteria > Pseudomonas)
The steps and any description are KEGG's general ones. This genome's genes are matched to them by orthology.
Class: Metabolism > Xenobiotics biodegradation and metabolism

[Reactions]
- Trinitrotoluene => 4-Hydroxylamino-2,6-dinitrotoluene. Trinitrotoluene + 2 NADPH + 2 H+ <=> 4-Hydroxylamino-2,6-dinitrotoluene + 2 NADP+ + H2O (R08014, EC 1.-.-.-). Catalysed by nitroreductase / dihydropteridine reductase: pnrB (PPUBIRD1_3250).
- Trinitrotoluene => 4-Hydroxylamino-2,6-dinitrotoluene. Trinitrotoluene + 2 NADH + 2 H+ <=> 4-Hydroxylamino-2,6-dinitrotoluene + 2 NAD+ + H2O (R08017, EC 1.-.-.-). Catalysed by nitroreductase / dihydropteridine reductase: pnrB.
- Trinitrotoluene => 2-Hydroxylamino-4,6-dinitrotoluene. Trinitrotoluene + 2 NADH + 2 H+ <=> 2-Hydroxylamino-4,6-dinitrotoluene + 2 NAD+ + H2O (R08042, EC 1.-.-.-). Catalysed by nitroreductase / dihydropteridine reductase: pnrB.
